Inorganic Ion Transport and Metabolism in an organism or community that the file does not name
Subsystem of ModelinRefCondition_dad_5 (SystemsBioinformatics/cbmpy), a genome-scale metabolic model of an organism or community that the file does not name. It holds 11 reactions.
The model file names no subsystems; reactions are grouped by the subsystem or pathway that their identifiers have in BiGG, VMH, KEGG or MetaCyc, so a group may be only a fragment of its pathway.

- ATP [cytosol] + H2O [cytosol] + Fe2+ [periplasm] => ADP [cytosol] + H+ [cytosol] + Phosphate [cytosol] + Fe2+ [cytosol]. iron (II) transport via ABC system (periplasm), no gene assigned.
- ATP [cytosol] + H2O [cytosol] + Co2+ [cytosol] => ADP [cytosol] + H+ [cytosol] + Phosphate [cytosol] + Co2+ [periplasm]. Cobalt (Co+2) ABC transporter (periplasm), no gene assigned.
- ATP [cytosol] + H2O [cytosol] + Sulfate [periplasm] => ADP [cytosol] + H+ [cytosol] + Phosphate [cytosol] + Sulfate [cytosol]. sulfate transport via ABC system (periplasm) (EC 3.6.3.25), no gene assigned.
- H+ [periplasm] + Sodium [cytosol] <=> H+ [cytosol] + Sodium [periplasm]. sodium transport out via proton antiport (cytoplasm to periplasm), no gene assigned.
- ATP [cytosol] + H2O [cytosol] + Phosphate [periplasm] => ADP [cytosol] + H+ [cytosol] + 2 Phosphate [cytosol]. phosphate transport via ABC system (uptake, periplasm) (EC 3.6.3.27), no gene assigned.
- H+ [periplasm] + Ammonium [periplasm] => H+ [cytosol] + Ammonium [cytosol]. ammonia ireversible transport (periplasm), no gene assigned.
- H+ [periplasm] + Calcium [cytosol] => H+ [cytosol] + Calcium [periplasm]. calcium (Ca+2) transport out via proton antiport (periplasm), no gene assigned.
- ATP [cytosol] + H2O [cytosol] + magnesium [periplasm] => ADP [cytosol] + H+ [cytosol] + Phosphate [cytosol] + magnesium [cytosol]. magnesium (+2) transport in via P-type Atpase, no gene assigned.
- ATP [cytosol] + H2O [cytosol] + Molybdate [periplasm] => ADP [cytosol] + H+ [cytosol] + Phosphate [cytosol] + Molybdate [cytosol]. molybdate transport via ABC system (periplasm) (EC 3.6.3.29), no gene assigned.
- ATP [cytosol] + H2O [cytosol] + Zinc [cytosol] => ADP [cytosol] + H+ [cytosol] + Phosphate [cytosol] + Zinc [periplasm]. Zinc (Zn+2) ABC transporter (periplasm) (EC 3.6.3.5), no gene assigned.
- ATP [cytosol] + H2O [cytosol] + Zinc [periplasm] => ADP [cytosol] + H+ [cytosol] + Phosphate [cytosol] + Zinc [cytosol]. zinc (Zn+2) transport via ABC system (periplasm) (EC 3.6.3.5), no gene assigned.